Path2Models BMID000000142166: Lipoic acid metabolism
Organism: Chlamydia trachomatis D/SotonD1
4 reactions and 5 genes.
The model assigns no subsystems; reactions are grouped by the KEGG pathway of their KEGG reaction, so a group may be only a fragment of its pathway. Arrows are two-way because the pipeline did not curate directions.

- 2 5'-deoxyadenosine + 2 L-methionine zwitterion + Lipoyl-[acp] <-> 2 S-adenosyl-L-methionine + 2 a sulfur acceptor + octanoyl-[acyl-carrier protein] in the intracellular. octanoyl-[acp]:sulfur sulfurtransferase (EC 2.8.1.8), encoded by SOTOND1_00593.
- 2 5'-deoxyadenosine + 2 L-methionine zwitterion + a [lipoyl-carrier protein] N6-lipoyl-L-lysine <-> 2 S-adenosyl-L-methionine + Protein N6-(octanoyl)lysine + 2 a sulfur acceptor in the intracellular. protein N6-(octanoyl)lysine:sulfur sulfurtransferase (EC 2.8.1.8), encoded by SOTOND1_00593.
- AMP + a [lipoyl-carrier protein] N6-lipoyl-L-lysine <-> lipoyl-AMP(1-) + apoprotein in the intracellular. R07771 (EC 2.7.7.63), encoded by SOTOND1_00295 or SOTOND1_00531.
- H(+) + lipoate + ATP <-> diphosphate(3-) + lipoyl-AMP(1-) in the intracellular. ATP:lipoate adenylyltransferase (EC 2.7.7.63), encoded by SOTOND1_00295 or SOTOND1_00531 or MetaCyc_GJU4_299_MONOMER or MetaCyc_GJU4_530_MONOMER.

Genes: SOTOND1_00593, SOTOND1_00295, SOTOND1_00531, MetaCyc_GJU4_299_MONOMER, MetaCyc_GJU4_530_MONOMER